Organism: Drosophila melanogaster
Category: Metabolite Pathway / Metabolic

Description:
Phosphatidylcholines (PC) are a class of phospholipids that incorporate a phosphocholine headgroup into a diacylglycerol backbone. They are the most abundant phospholipid in eukaryotic cell membranes and has both structural and signalling roles. In eukaryotes, there exist two phosphatidylcholine biosynthesis pathways: the Kennedy pathway and the methylation pathway. The Kennedy pathway begins with the direct phosphorylation of free choline into phosphocholine followed by conversion into CDP-choline and subsequently phosphatidylcholine. It is the major synthesis route in animals. In the visualization, all enzymes that are dark green in colour are membrane-localized. The first reaction of the Kennedy pathway involves the cytosol-localized enzyme choline/ethanolamine kinase catalyzing the conversion of choline into phosphocholine. Second, choline-phosphate cytidylyltransferase, localized to the endoplasmic reticulum membrane, catalyzes the conversion of phosphocholine to CDP-choline. Last, choline/ethanolaminephosphotransferase catalyzes phosphatidylcholine biosynthesis from CDP-choline. A parallel Kennedy pathway forms phosphatidylethanolamine from ethanolamine. Phosphatidylethanolamines (PE) are a class of phospholipids that incorporate a phosphoric acid headgroup into a diacylglycerol backbone. They are the second most abundant phospholipid in eukaryotic cell membranes, and contrary to phosphatidylcholine, they are concentrated with phosphatidylserine in the cell membrane's inner leaflet. Phosphatidylethanolamine is also synthesized from phosphatidylserine at the mitochondrial inner membrane by phosphatidylserine decarboxylase. Phosphatidylserine, itself, is synthesized using a base-exchange reaction with phosphatidylcholine. This reaction is catalyzed by phosphatidylserine synthase which is located in the endoplasmic reticulum membrane.

Reactions:
1. Ethanolamine + Adenosine triphosphate => Adenosine diphosphate + Hydrogen Ion + O-Phosphoethanolamine; catalyst: Ethanolamine kinase (eas)
2. Cytidine triphosphate + O-Phosphoethanolamine => CDP-Ethanolamine + Pyrophosphate; catalyst: Phosphoethanolamine cytidylyltransferase, isoform D (Pect); EC 2.7.7.14
3. DG(18:0/18:3(9Z,12Z,15Z)/0:0) + CDP-Ethanolamine => Cytidine monophosphate + PE(18:0/18:3(9Z,12Z,15Z)); catalyst: Bb in a boxcar, isoform B (bbc)
4. Transport: PE(18:0/18:3(9Z,12Z,15Z)) [Endoplasmic Reticulum Membrane] => PE(18:0/18:3(9Z,12Z,15Z)) [Mitochondrial Inner Membrane]
5. Transport: PS(18:0/18:3(9Z,12Z,15Z)) [Endoplasmic Reticulum Membrane] => PS(18:0/18:3(9Z,12Z,15Z)) [Mitochondrial Inner Membrane]
6. PS(18:0/18:3(9Z,12Z,15Z)) => PE(18:0/18:3(9Z,12Z,15Z)) + Carbon dioxide; catalyst: Phosphatidylserine decarboxylase proenzyme, mitochondrial (Pisd)
7. Choline + Adenosine triphosphate => Adenosine diphosphate + Phosphorylcholine; catalyst: CG2201, isoform E (CG2201)
8. Cytidine triphosphate + Phosphorylcholine => CDP-Choline + Pyrophosphate; catalyst: CTP:phosphocholine cytidylyltransferase 1, isoform A (Pcyt1); EC 2.7.7.15
9. DG(18:0/18:3(9Z,12Z,15Z)/0:0) + CDP-Choline => Cytidine monophosphate + Hydrogen Ion + PC(18:0/18:3(9Z,12Z,15Z)); catalyst: Bb in a boxcar, isoform B (bbc)
10. L-Serine + PC(18:0/18:3(9Z,12Z,15Z)) => PS(18:0/18:3(9Z,12Z,15Z)) + Choline; catalyst: CG4825, isoform A (Pss); EC 2.7.8.-

Proteins:
CG4825, isoform A (Pss, Q9VPD3); Ethanolamine kinase (eas, P54352); CG2201, isoform E (CG2201, Q2PDP3); Phosphatidylserine decarboxylase proenzyme, mitochondrial (Pisd, Q9VCE0); CTP:phosphocholine cytidylyltransferase 1, isoform A (Pcyt1, Q7K4C7); Phosphoethanolamine cytidylyltransferase, isoform D (Pect, Q86PD6); Bb in a boxcar, isoform B (bbc, A1Z9E0)

Metabolites:
Adenosine diphosphate; Adenosine triphosphate; CDP-Choline; CDP-Ethanolamine; Carbon dioxide; Choline; Cytidine monophosphate; Cytidine triphosphate; DG(18:0/18:3(9Z,12Z,15Z)/0:0); Ethanolamine; Hydrogen Ion; L-Serine; O-Phosphoethanolamine; PC(18:0/18:3(9Z,12Z,15Z)); PE(18:0/18:3(9Z,12Z,15Z)); PS(18:0/18:3(9Z,12Z,15Z)); Phosphorylcholine; Pyrophosphate

References:
PMID 21676256, PMID 10731132, PMID 12537568, PMID 12537572, PMID 7923374

Pathway: Phosphatidylcholine/Phosphatidylethanolamine Biosynthesis PC(18:0/18:3(9Z,12Z,15Z)) | PE(18:0/18:3(9Z,12Z,15Z)) (SMP0100324, PW101352)